Glycerolipid metabolism in an organism or community that the file does not name
Subsystem of FNEB6-bin-6_model_KBase_model (celawson87/reverseEcology), a genome-scale metabolic model of an organism or community that the file does not name. It holds 3 reactions and 9 genes.
The model file names no subsystems; reactions are grouped by the subsystem or pathway that their identifiers have in BiGG, VMH, KEGG or MetaCyc, so a group may be only a fragment of its pathway.

1. ATP:glycerol 3-phosphotransferase (rxn00615_c0), EC 2.7.1.30
   ATP + Glycerol ⇌ ADP + H+ + Glycerol-3-phosphate  (cytosol_0)
   Genes: FNEB6-bin-6.genome.CDS.4692

2. Glycerol:NAD+ oxidoreductase (rxn00763_c0), EC 1.1.1.-, 1.1.1.1, 1.1.1.21
   NAD + Glycerol ⇌ NADH + H+ + D-Glyceraldehyde  (cytosol_0)
   Genes: FNEB6-bin-6.genome.CDS.8779 or FNEB6-bin-6.genome.CDS.7951 or FNEB6-bin-6.genome.CDS.6754 or FNEB6-bin-6.genome.CDS.8536 or FNEB6-bin-6.genome.CDS.5260 or FNEB6-bin-6.genome.CDS.7645

3. D-Glyceraldehyde:NAD+ oxidoreductase (rxn01286_c0), EC 1.2.1.3
   H2O + NAD + D-Glyceraldehyde → NADH + 2 H+ + Glycerate  (cytosol_0)
   Genes: FNEB6-bin-6.genome.CDS.6504 or FNEB6-bin-6.genome.CDS.5258